Porphyrin and chlorophyll metabolism in Streptococcus pyogenes SSI-1
Subsystem of 193567.3 (emmamglass/PATHGENN), a genome-scale metabolic model of Streptococcus pyogenes SSI-1. It holds 13 reactions and 15 genes.
The model file names no subsystems; reactions are grouped by the subsystem or pathway that their identifiers have in BiGG, VMH, KEGG or MetaCyc, so a group may be only a fragment of its pathway.
Gene identifiers with a prefix, such as bwh:A9C19_05950, appear to be sequence matches in KEGG and can belong to other species.

reaction | equation | compartment | EC | gene rule | PMID
Coproporphyrinogen-Iii:S-Adenosyl-L-Methionine Oxidoreductase(Decarboxylating) | CoproporphyrinogenIII + 2 S-Adenosyl-L-methionine <=> ProtoporphyrinogenIX + 2 5'-Deoxyadenosine + 2 CO2 + 2 L-Methionine | cytosol | 1.3.98.3, 1.3.99.22 | bwh:A9C19_05950 | -
Protoporphyrinogen-IX:oxygen oxidoreductase | 3 O2 + 2 ProtoporphyrinogenIX <=> 2 Protoporphyrin + 6 H2O | cytosol | 1.3.3.4 | - | -
S-Adenosyl-L-Methionine:Cobalt-Precorrin-5B (C1)-Methyltransferase | Cobalt-precorrin 5B + S-Adenosyl-L-methionine <=> Cobalt-precorrin 6 + S-Adenosyl-homocysteine + H+ | cytosol | 2.1.1.195 | fpr:FP2_02770 or fpa:FPR_29210 or pth:PTH_0951 | -
rxn07588 | S-Adenosyl-L-methionine + Cobalt-precorrin 6B <=> Cobalt-precorrin 7 + S-Adenosyl-homocysteine + H+ | cytosol | 2.1.1.-, 2.1.1.132 | eav:EH197_13965 or ful:C4N20_15065 or mfe:Mefer_0878 | -
CobT | Dimethylbenzimidazole + Nicotinate ribonucleotide <=> alpha-Ribazole 5'-phosphate + H+ + Niacin | cytosol | 2.4.2.21 | bpl:BURPS1106A_1037 or bpsa:BBU_1201 | -
alpha-ribazole 5-phosphate phosphatase | H2O + alpha-Ribazole 5'-phosphate => alpha-Ribazole + Phosphate | cytosol | 3.1.3.73 | thep:DYI95_010310 | -
Anaerobic Cobalt Chelatase | Co2+ + Sirohydrochlorin <=> Cobalt-precorrin 2 + 2 H+ | cytosol | 4.99.1.3 | kal:KALB_1452 | -
adenosylcobyric acid synthase (glutamine-hydrolysing) | Adenosyl cobyrinate diamide + 4 H2O + 4 ATP + 4 L-Glutamine <=> Adenosylcobyric acid + 4 ADP + 4 Phosphate + 4 L-Glutamate + 4 H+ | cytosol | 6.3.5.10 | cpb:Cphamn1_1516 | -
Glutamate--Trna Ligase | tRNA-Glu + ATP + L-Glutamate <=> L-Glutamyl-tRNA-Glu + PPi + AMP + H+ | cytosol | 6.1.1.17, 6.1.1.24 | spg:SpyM3_0170 | -
rxn11665 | Mg-Protoporphyrin IX 13-monomethyl ester + H2O + A <=> 13(1)-Hydroxy-Mg-protoporphyrin IX 13-monomethyl ester + AH2 | cytosol | - | cyj:Cyan7822_3999 or tur:AT726_06940 | -
rxn11666 | 13(1)-Hydroxy-Mg-protoporphyrin IX 13-monomethyl ester + A <=> 13(1)-Oxo-Mg-protoporphyrin IX 13-monomethyl ester + AH2 | cytosol | - | cyj:Cyan7822_3999 or tur:AT726_06940 | -
rxn11667 | 13(1)-Oxo-Mg-protoporphyrin IX 13-monomethyl ester + A <=> Divinylprotochlorophyllide + AH2 | cytosol | - | cyj:Cyan7822_3999 or tur:AT726_06940 | -
Fe(II):oxygen oxidoreductase | 4 Fe2+ + O2 + 4 H+ <=> 4 fe3 + 2 H2O | cytosol | 1.16.3.1 | - | -

Genes: bwh:A9C19_05950, fpr:FP2_02770, fpa:FPR_29210, pth:PTH_0951, bpl:BURPS1106A_1037, bpsa:BBU_1201, eav:EH197_13965, ful:C4N20_15065, mfe:Mefer_0878, kal:KALB_1452, spg:SpyM3_0170, thep:DYI95_010310, cpb:Cphamn1_1516, cyj:Cyan7822_3999, tur:AT726_06940